Cutibacterium_4 (cgj-tang/MAMBO_MCMC_run), a genome-scale metabolic model of an organism or community that the file does not name: subsystems with one or two reactions
The model file names no subsystems; reactions are grouped by the subsystem or pathway that their identifiers have in BiGG, VMH, KEGG or MetaCyc, so a group may be only a fragment of its pathway.

Lysine degradation
- NADH + H+ + Crotonyl-CoA => NAD + Butyryl-CoA in the cytosol_0. Butanoyl-CoA:(acceptor) 2,3-oxidoreductase (EC 1.3.1.44, 1.3.8.1), encoded by kb|g.2938.peg.456.
- 2-Oxo-6-aminocaproate => H2O + H+ + delta1-Piperideine-2-carboxylate in the cytosol_0. 6-Amino-2-oxohexanoate cyclation, encoded by unknown gene.

pentose phosphate pathway (oxidative branch) I
- NADP + D-glucose-6-phosphate <=> NADPH + H+ + 6-phospho-D-glucono-1-5-lactone in the cytosol_0. D-Glucose-6-phosphate:NADP+ 1-oxoreductase (EC 1.1.1.363, 1.1.1.49), encoded by kb|g.2938.peg.1673.

S-adenosyl-L-methionine cycle I
- S-Ribosylhomocysteine => Homocysteine + 4-5-dihydroxy-2-3-pentanedione in the cytosol_0. S-(5-deoxy-D-ribos-5-yl)-L-homocysteine homocysteine-lyase (EC 4.4.1.21), encoded by (kb|g.2938.peg.344) or (kb|g.2938.peg.949).

Methane metabolism
- ATP + D-fructose-6-phosphate <=> ADP + D-fructose-1,6-bisphosphate in the cytosol_0. ATP:D-fructose-6-phosphate 1-phosphotransferase (EC 2.7.1.11), encoded by kb|g.2938.peg.2291.
- D-fructose-1,6-bisphosphate <=> Glycerone-phosphate + Glyceraldehyde3-phosphate in the cytosol_0. D-Fructose-1,6-bisphosphate D-glyceraldehyde-3-phosphate-lyase (EC 4.1.2.13), encoded by (kb|g.2938.peg.836) or (kb|g.2938.peg.295).

trehalose biosynthesis I
- UDP-glucose + D-glucose-6-phosphate <=> UDP + Trehalose 6-phosphate in the cytosol_0. UDPglucose:D-glucose-6-phosphate 1-alpha-D-glucosyltransferase (EC 2.4.1.15), encoded by kb|g.2938.peg.1476.

Xylene degradation
- NAD + CoA + Propanal <=> NADH + H+ + Propionyl-CoA in the cytosol_0. methylmalonate-semialdehyde dehydrogenase (propanol) (EC 1.2.1.-, 1.2.1.87), encoded by kb|g.2938.peg.2211.

superpathway of chorismate metabolism
- H+ + 1-4-Dihydroxy-2-naphthoate + Farnesylfarnesylgeraniol => CO2 + PPi + 2-Demethylmenaquinol 8 in the cytosol_0. 1,4-dihydroxy-2-naphthoate octaprenyltransferase (EC 2.5.1.74), encoded by kb|g.2938.peg.1292.
- H2O + GTP => Formate + H+ + 7,8-Dihydroneopterin 3'-triphosphate in the cytosol_0. GTP 7,8-8,9-dihydrolase (EC 3.5.4.16), encoded by kb|g.2938.peg.1800.

D-Alanine metabolism
- L-Alanine <=> D-Alanine in the cytosol_0. L-Alanine racemase (EC 5.1.1.1), encoded by kb|g.2938.peg.2127.
- ATP + 2 D-Alanine => ADP + Phosphate + H+ + Ala-Ala in the cytosol_0. D-AlanineD-Alanine ligase (ADP-forming) (EC 6.3.2.4), encoded by (kb|g.2938.peg.2046) or (kb|g.2938.peg.1017).

Butanoate metabolism
- ATP + CoA + H+ + Acetoacetate => PPi + AMP + Acetoacetyl-CoA in the cytosol_0. Acetoacetate:CoA ligase (AMP-forming) (EC 6.2.1.16), encoded by ((kb|g.2938.peg.1933) or (kb|g.2938.peg.1777) or (kb|g.2938.peg.700)) and unknown gene.

glycerol degradation I
- Glycerol [cytosol_0] <=> Glycerol [extracellular_0]. glycerol transport in/out via diffusion reversible, encoded by kb|g.2938.peg.2058.

Glutathione metabolism
- H2O + Cys-Gly <=> Glycine + L-Cysteine in the cytosol_0. membrane alanyl aminopeptidase (EC 3.4.11.1, 3.4.11.2, 3.4.11.23), encoded by (kb|g.2938.peg.35) or ((kb|g.2938.peg.1646) or (kb|g.2938.peg.1565)) or (kb|g.2938.peg.35) or ((kb|g.2938.peg.1641) or (kb|g.2938.peg.739)) or (kb|g.2938.peg.1203).
- L-Glutamate + Cys-Gly => H2O + GSH in the cytosol_0. glutathione hydralase (periplasmic) (EC 2.3.2.2, 3.4.19.13), encoded by unknown gene.

Carbon fixation in photosynthetic organisms
- D-fructose-6-phosphate + Glyceraldehyde3-phosphate <=> D-Xylulose5-phosphate + D-Erythrose4-phosphate in the cytosol_0. D-Fructose 6-phosphate:D-glyceraldehyde-3-phosphate glycolaldehyde (EC 2.2.1.1), encoded by kb|g.2938.peg.2057.
- Sedoheptulose 1,7-bisphosphate <=> Glycerone-phosphate + D-Erythrose4-phosphate in the cytosol_0. Sedoheptulose 1,7-bisphosphate D-glyceraldehyde-3-phosphate-lyase (EC 4.1.2.-, 4.1.2.13), encoded by (kb|g.2938.peg.836) or (kb|g.2938.peg.295).

glycerol degradation V
- Phosphoenolpyruvate + Glycerone <=> Pyruvate + Glycerone-phosphate in the cytosol_0. Phosphoenolpyruvate:glycerone phosphotransferase (EC 2.7.1.121), encoded by (kb|g.2938.peg.1621) or (kb|g.2938.peg.1899) or (kb|g.2938.peg.1268) or (kb|g.2938.peg.1899).

ATP biosynthesis
- ADP [cytosol_0] + Phosphate [cytosol_0] + 4 H+ [extracellular_0] <=> H2O [cytosol_0] + ATP [cytosol_0] + 3 H+ [cytosol_0]. ATP synthase (four protons for one ATP) (EC 3.6.3.14, 7.1.2.2), encoded by (kb|g.2938.peg.1368) and (kb|g.2938.peg.1446) and (kb|g.2938.peg.1503) and unknown gene and (kb|g.2938.peg.1460) and (kb|g.2938.peg.1861) and (kb|g.2938.peg.1555) and (kb|g.2938.peg.1773) and (kb|g.2938.peg.1493).

sedoheptulose bisphosphate bypass
- ATP + Sedoheptulose7-phosphate <=> ADP + Sedoheptulose 1,7-bisphosphate in the cytosol_0. ATP:Sedoheptulose 7-phosphate 1-phosphotransferase (EC 2.7.1.11), encoded by kb|g.2938.peg.2291.

Nitrogen metabolism
- H2O + NO + Oxidized azurin <=> 2 H+ + Nitrite + Reduced azurin in the cytosol_0. Reduced azurin:oxygen oxidoreductase (EC 1.7.2.1), encoded by kb|g.2938.peg.2023.
- 2 H+ + Carbamate <=> CO2 + NH3 in the cytosol_0. carbamate hydro-lyase (EC 3.5.1.110, 4.2.1.104), encoded by unknown gene.

long-chain fatty acid activation
- ATP + CoA + H+ + ocdca => PPi + AMP + strcoa in the cytosol_0. fatty-acid--CoA ligase (octadecanoate) (EC 6.2.1.3), encoded by (kb|g.2938.peg.1933) or (kb|g.2938.peg.1777) or (kb|g.2938.peg.700).
- ATP + CoA + H+ + Myristic acid => PPi + AMP + Myristoyl-CoA in the cytosol_0. fatty-acid--CoA ligase (tetradecanoate) (EC 6.2.1.3), encoded by (kb|g.2938.peg.1933) or (kb|g.2938.peg.1777) or (kb|g.2938.peg.700).

beta-Alanine metabolism
- NAD + CoA + 3-Oxopropanoate <=> NADH + CO2 + Acetyl-CoA in the cytosol_0. 3-Oxopropanoate:NAD+ oxidoreductase (decarboxylating, (EC 1.2.1.18, 1.2.1.27), encoded by kb|g.2938.peg.375.

aerobic respiration I (cytochrome c)
- NADH + H+ + Ubiquinone-8 => NAD + Ubiquinol-8 in the cytosol_0. NADH dehydrogenase (ubiquinone-8 ) (EC 1.6.5.2, 1.6.5.3, 1.6.5.9), encoded by kb|g.2938.peg.2335.
- Succinate + Ubiquinone-8 <=> Fumarate + Ubiquinol-8 in the cytosol_0. succinate dehydrogenase (irreversible) (EC 1.3.5.1, 1.3.99.1), encoded by (((kb|g.2938.peg.606) or (kb|g.2938.peg.1712)) and ((kb|g.2938.peg.498) or (kb|g.2938.peg.1765))) or ((kb|g.2938.peg.498) or (kb|g.2938.peg.1765)).

glycerol-3-phosphate to cytochrome bo oxidase electron transfer
- Glycerol-3-phosphate + Ubiquinone-8 => Glycerone-phosphate + Ubiquinol-8 in the cytosol_0. glycerol-3-phosphate dehydrogenase (ubiquinone-8) (EC 1.1.5.3, 1.1.99.5), encoded by (kb|g.2938.peg.214) and (kb|g.2938.peg.421).
- Glycerol-3-phosphate + 2-Demethylmenaquinone 8 => Glycerone-phosphate + 2-Demethylmenaquinol 8 in the cytosol_0. glycerol-3-phosphate dehydrogenase (demethylmenaquinone-8) (EC 1.1.5.3, 1.1.99.5), encoded by (kb|g.2938.peg.214) and (kb|g.2938.peg.421).

pyruvate to cytochrome bo oxidase electron transfer
- H2O + Pyruvate + Ubiquinone-8 => CO2 + Acetate + Ubiquinol-8 in the cytosol_0. pyruvate oxidase (EC 1.2.2.2, 1.2.5.1), encoded by kb|g.2938.peg.1153.

L-lysine biosynthesis I
- Pyruvate + L-Aspartate4-semialdehyde => 2 H2O + H+ + Dihydrodipicolinate in the cytosol_0. L-Aspartate-4-semialdehyde hydro-lyase (adding pyruvate and (EC 4.2.1.52), encoded by (kb|g.2938.peg.33) or (kb|g.2938.peg.1928).

superpathway of histidine, purine, and pyrimidine biosynthesis
- S-Dihydroorotate + Ubiquinone-8 => Orotate + Ubiquinol-8 in the cytosol_0. dihydoorotic acid dehydrogenase (quinone8) (EC 1.3.3.1, 1.3.5.2), encoded by (kb|g.2938.peg.1453) and (kb|g.2938.peg.1071).

Phenylalanine metabolism
- 2-Oxoglutarate + L-Phenylalanine <=> L-Glutamate + Phenylpyruvate in the cytosol_0. L-Phenylalanine:2-oxoglutarate aminotransferase (EC 2.6.1.1, 2.6.1.5, 2.6.1.57), encoded by (kb|g.2938.peg.692) and (kb|g.2938.peg.2159).

1,3-propanediol biosynthesis (engineered)
- D-Glucose [extracellular_0] + H+ [extracellular_0] <=> D-Glucose [cytosol_0] + H+ [cytosol_0]. D-glucose transport in via proton symport, encoded by kb|g.2938.peg.1315.

enterobacterial common antigen biosynthesis
- UDP-N-acetylglucosamine + Undecaprenylphosphate <=> UMP + Undecaprenyl diphospho N-acetyl-glucosamine in the cytosol_0. UDP-N-acetylglucosamine:undecaprenylphosphate N-acetylglucosamine -1-phosphate transferase (EC 2.7.8.33), encoded by kb|g.2938.peg.1678.

Carbon fixation pathways in prokaryotes
- Fumarate + FADH2 => FAD + Succinate in the cytosol_0. Succinate:(acceptor) oxidoreductase (EC 1.3.99.1), encoded by ((kb|g.2938.peg.606) or (kb|g.2938.peg.1712)) and unknown gene and ((kb|g.2938.peg.498) or (kb|g.2938.peg.1765)).

(aminomethyl)phosphonate degradation
- H2O + PPi => 2 Phosphate + 2 H+ in the cytosol_0. Pyrophosphate phosphohydrolase (EC 3.6.1.1), encoded by kb|g.2938.peg.1028.

aminopropanol phosphate biosynthesis II
- CO2 + Aminoacetone <=> H+ + L-2-Amino-acetoacetate in the cytosol_0. L-2-amino-3-oxobutanoate decarboxylation (spontaneous), encoded by unknown gene.

Tropane, piperidine and pyridine alkaloid biosynthesis
- 2-Aminoadipate 6-semialdehyde => H2O + H+ + delta1-Piperideine-6-L-carboxylate in the cytosol_0. 2-Aminoadipate 6-semialdehyde (EC 1.4.1.18), encoded by unknown gene.

D-arabinose degradation II
- D-Ribulose => D-Arabinose in the cytosol_0. D-Arabinose ketol-isomerase (EC 5.3.1.3), encoded by unknown gene.

L-isoleucine degradation I
- NAD + CoA + 3MOP => NADH + CO2 + 2-Methylbutyryl-CoA in the cytosol_0. (S)-3-methyl-2-oxopentanoate:NAD+ 2-oxidoreductase (EC 1.2.1.-, 1.2.1.25), encoded by unknown gene.

Lipid A-core biosynthesis (E. coli K-12)
- kdo2-lipid a + ADP-L-glycero-D-manno-heptose => ADP + heptosyl-kdo2-lipidA in the cytosol_0. heptosyltransferase I (LPS core synthesis) (EC 2.4.-.-), encoded by unknown gene.
- ADP-L-glycero-D-manno-heptose + heptosyl-kdo2-lipidA => ADP + heptosyl-heptosyl-kdo2-lipidA in the cytosol_0. heptosyltransferase II (LPS core synthesis) (EC 2.-.-.-), encoded by unknown gene.

L-leucine degradation I
- NAD + CoA + 4MOP => NADH + CO2 + Isovaleryl-CoA in the cytosol_0. 4-Methyl-2-oxopentanoate:NAD+ oxidoreductase (EC 1.2.1.25), encoded by unknown gene.